. (ModelSEED/MicrobiomeNotebooks): Propanoate metabolism
Organism: [Clostridium] scindens ATCC 35704
9 reactions and 16 genes.
The model file names no subsystems; reactions are grouped by the subsystem or pathway that their identifiers have in BiGG, VMH, KEGG or MetaCyc, so a group may be only a fragment of its pathway.

reaction | equation | compartment | EC | gene rule | PMID
rxn00672_c0: (S)-methylmalonyl-CoA carboxy-lyase (propanoyl-CoA-forming) | H+ + D-methylmalonyl-CoA -> CO2 + Propionyl-CoA | cytosol | 4.1.1.41, 4.1.1.94, 7.2.4.3 | AHPNMI_10015 and (AHPNMI_10010 or AHPNMI_10030) | -
rxn00670_c0: propanoyl-CoA:phosphate propanoyltransferase | Phosphate + Propionyl-CoA <-> CoA + Propionyl phosphate | cytosol | 2.3.1.-, 2.3.1.222, 2.3.1.8 | AHPNMI_08510 | -
rxn00679_c0: propanoyl-CoA:oxaloacetate C-propanoyltransferase (thioester-hydrolysing, 1-carboxyethyl-forming) | H2O + Oxaloacetate + Propionyl-CoA -> 2-Methylcitrate + CoA + H+ | cytosol | 2.3.3.5, 4.1.3.31 | - | -
rxn00748_c0: glycerone-phosphate phosphate-lyase (methylglyoxal-forming) | Glycerone-phosphate -> Phosphate + 2-Oxopropanal | cytosol | 4.2.3.3 | AHPNMI_09105 or AHPNMI_10055 | -
rxn01832_c0: aldose reductase (methylglyoxal) | NADPH + H+ + 2-Oxopropanal <-> NADP + Acetol | cytosol | 1.1.1.- | AHPNMI_05225 or AHPNMI_05850 | -
rxn01615_c0: Propane-1,2-diol:NAD+ oxidoreductase | NAD + 1,2-Propanediol <-> NADH + H+ + L-Lactaldehyde | cytosol | 1.1.1.77 | AHPNMI_02635 | -
rxn01710_c0: Propane-1,3-diol:NAD+ 1-oxidoreductase | NADH + H+ + Propanal <-> NAD + Optal | cytosol | 1.1.1.1, 1.1.1.202 | AHPNMI_05225 or AHPNMI_05420 or AHPNMI_14985 or AHPNMI_15930 or AHPNMI_15965 or AHPNMI_16005 or AHPNMI_16705 | -
rxn14178_c0: 2-oxobutanoate:ferredoxin 2-oxidoreductase (CoA-propanoylating) | CoA + 2-Oxobutyrate + 2 Oxidizedferredoxin -> CO2 + H+ + Propionyl-CoA + 2 Reducedferredoxin | cytosol | 1.2.7.1, 1.2.7.2 | AHPNMI_13485 | -
rxn00738_c0: 1-aminocyclopropane-1-carboxylate aminohydrolase (isomerizing) | NH3 + 2-Oxobutyrate -> 1-Aminocyclopropane-1-carboxylate + H2O | cytosol | 3.5.99.7, 4.1.99.4- | - | -

Genes: AHPNMI_10015, AHPNMI_10010, AHPNMI_10030, AHPNMI_09105, AHPNMI_10055, AHPNMI_08510, AHPNMI_02635, AHPNMI_05225, AHPNMI_05850, AHPNMI_05420, AHPNMI_14985, AHPNMI_15930, AHPNMI_15965, AHPNMI_16005, AHPNMI_16705, AHPNMI_13485